Pathway: Sulfoquinovose metabolism - Halomonas sp. TD01
KEGG pathway hbp00566
Organism: Halomonas sp. TD01 (Prokaryotes > Bacteria > other Gammaproteobacteria > Halomonas)
Genes are placed on KEGG's reference pathway by orthology. The organism may not use every step.

## Reactions
* (2R)-3-Sulfolactate <=> 3-Sulfopyruvate. (2R)-3-Sulfolactate + NAD+ <=> 3-Sulfopyruvate + NADH + H+ (R07136, EC 1.1.1.37). Catalysed by malate dehydrogenase: HPTD01_2415.

## Other genes on the map
* HPTD01_2892: Putative glycosidase [K15922; EC 3.2.1.199]
